Galactose metabolism in Vibrio cholerae O1 biovar El Tor str N16961
Subsystem of AGORA2 Vibrio cholerae O1 biovar El Tor str N16961, a genome-scale metabolic model of Vibrio cholerae O1 biovar El Tor str N16961, version 2.01. It holds 5 reactions and 5 genes.

1. Galactokinase, EC 2.7.1.6
   ATP + D-Galactose -> ADP + D-galactopyranose 1-phosphate + H+  (cytosol)
   Genes: VC1595

2. Galactose-1-Phosphate Uridylyltransferase, EC 2.7.7.10, 2.7.7.64
   D-galactopyranose 1-phosphate + H+ + UTP <-> Diphosphate + UDP-D-galactose(2-)  (cytosol)
   Genes: VC1596

3. UDPglucose 4-Epimerase, EC 5.1.3.2
   UDPglucose <-> UDP-D-galactose(2-)  (cytosol)
   Genes: VCA0774 or VC0262

4. UDPglucose-Hexose-1-Phosphate Uridylyltransferase, EC 2.7.7.12
   D-galactopyranose 1-phosphate + UDPglucose <-> D-Glucose 1-phosphate + UDP-D-galactose(2-)  (cytosol)

5. UTP-Glucose-1-Phosphate Uridylyltransferase, EC 2.7.7.9
   D-Glucose 1-phosphate + H+ + UTP <-> Diphosphate + UDPglucose  (cytosol)
   Genes: VC0395